Alginate biosynthesis in Pseudomonas putida KT2440
Subsystem of m9-EX_T4hcinnm_e:4.04Context_Model (extrevaro/e-merlin), a genome-scale metabolic model of Pseudomonas putida KT2440. It holds 19 reactions and 9 genes.
The model file names no subsystems; reactions are grouped by the subsystem or pathway that their identifiers have in BiGG, VMH, KEGG or MetaCyc, so a group may be only a fragment of its pathway.

- Beta 1 4 glycosidic 4 beta D mannuronic 1L guluronic acid [periplasm] => Beta 1 4 glycosidic 4 beta D mannuronic 1L guluronic acid [extracellular space]. Alginate secretion  AlgE dependent, encoded by PP_1284.
- Alginate 1 units of acetylated D mannuronate and 4 units ofL guluronate [periplasm] => Alginate 1 units of acetylated D mannuronate and 4 units ofL guluronate [extracellular space]. Alginate secretion  AlgE dependent, encoded by PP_1284.
- Beta 1 4 glycosidic 2 beta D mannuronic 3L guluronic acid [periplasm] => Beta 1 4 glycosidic 2 beta D mannuronic 3L guluronic acid [extracellular space]. Alginate secretion  AlgE dependent, encoded by PP_1284.
- Beta 1 4 glycosidic 1 beta D mannuronic 4L guluronic acid [periplasm] => Beta 1 4 glycosidic 1 beta D mannuronic 4L guluronic acid [extracellular space]. Alginate secretion  AlgE dependent, encoded by PP_1284.
- Prealginate KT2440 beta 1 4 linked copolymers of bL guluronic acid 5 units [periplasm] => Prealginate KT2440 beta 1 4 linked copolymers of bL guluronic acid 5 units [extracellular space]. Alginate secretion  AlgE dependent, encoded by PP_1284.
- Alginate 5 units of D mannuronate completelly acetylated [periplasm] => Alginate 5 units of D mannuronate completelly acetylated [extracellular space]. Alginate secretion  AlgE dependent, encoded by PP_1284.
- Alginate 4 units of acetylated D mannuronate and one unit ofL guluronate [periplasm] => Alginate 4 units of acetylated D mannuronate and one unit ofL guluronate [extracellular space]. Alginate secretion  AlgE dependent, encoded by PP_1284.
- Alginate 3 units of acetylated D mannuronate and 2 units ofL guluronate [periplasm] => Alginate 3 units of acetylated D mannuronate and 2 units ofL guluronate [extracellular space]. Alginate secretion  AlgE dependent, encoded by PP_1284.
- Alginate 2 units of acetylated D mannuronate and 3 units ofL guluronate [periplasm] => Alginate 2 units of acetylated D mannuronate and 3 units ofL guluronate [extracellular space]. Alginate secretion  AlgE dependent, encoded by PP_1284.
- GDP-D-mannose + H2O + 2 NAD+ => GDP D mannuronate + 3 H+ + 2 NADH in the cytosol. GDP mannose 6 dehydrogenase, encoded by PP_1288.
- 5 GDP D mannuronate [cytosol] + H2O [cytosol] => 5 GDP C10H12N5O11P2 [cytosol] + 5 H+ [periplasm] + Prealginate KT2440 beta 1 4 linked copolymers of beta D mannuronic acid 5 units [periplasm]. Prealginate biosynthesis from KT2440, encoded by PP_1282 and PP_1285 and PP_1286 and PP_1287.
- 4 H2O + Prealginate KT2440 beta 1 4 linked copolymers of beta D mannuronic acid 5 units => 5 D Mannuronate in the periplasm. Alginate lyase, encoded by PP_1281.
- D Mannuronate [periplasm] => D Mannuronate [extracellular space]. Alginate secretion  AlgE dependent, encoded by PP_1284.
- H2O + Prealginate KT2440 beta 1 4 linked copolymers of beta D mannuronic acid 5 units => Dimmer of D mannuronate + Trimmer of D mannuronate in the periplasm. Alginate lyase, encoded by PP_1281.
- Dimmer of D mannuronate [periplasm] => Dimmer of D mannuronate [extracellular space]. Alginate secretion  AlgE dependent, encoded by PP_1284.
- Trimmer of D mannuronate [periplasm] => Trimmer of D mannuronate [extracellular space]. Alginate secretion  AlgE dependent, encoded by PP_1284.
- Prealginate KT2440 beta 1 4 linked copolymers of beta D mannuronic acid 5 units <=> Beta 1 4 glycosidic 3 beta D mannuronic 2L guluronic acid in the periplasm. Alginate C5 mannuronate epimerase, encoded by PP_1283.
- Beta 1 4 glycosidic 3 beta D mannuronic 2L guluronic acid [periplasm] => Beta 1 4 glycosidic 3 beta D mannuronic 2L guluronic acid [extracellular space]. Alginate secretion  AlgE dependent, encoded by PP_1284.
- GDP-4-dehydro-6-deoxy-D-mannose + H+ + NADPH => GDP D rhamnose + NADP+ in the cytosol. GDP 4 dehydro 6 deoxy D mannose reductase, encoded by PP_1800.